# Nitrotoluene degradation - Erythrobacter sp. JK5
KEGG pathway eryt00633
Organism: Erythrobacter sp. JK5 (Prokaryotes > Bacteria > Alphaproteobacteria > Erythrobacter)
Projected from a reference pathway through KEGG orthologs, so not all of it need apply to this organism.
Class: Metabolism > Xenobiotics biodegradation and metabolism

Reactions:
  Trinitrotoluene => 4-Hydroxylamino-2,6-dinitrotoluene. Trinitrotoluene + 2 NADPH + 2 H+ <=> 4-Hydroxylamino-2,6-dinitrotoluene + 2 NADP+ + H2O (R08014, EC 1.-.-.-). Catalysed by N-ethylmaleimide reductase: KDC96_09725.
  Trinitrotoluene => 4-Hydroxylamino-2,6-dinitrotoluene. Trinitrotoluene + 2 NADH + 2 H+ <=> 4-Hydroxylamino-2,6-dinitrotoluene + 2 NAD+ + H2O (R08017, EC 1.-.-.-). Catalysed by N-ethylmaleimide reductase: KDC96_09725.
  Trinitrotoluene => 2-Hydroxylamino-4,6-dinitrotoluene. Trinitrotoluene + 2 NADH + 2 H+ <=> 2-Hydroxylamino-4,6-dinitrotoluene + 2 NAD+ + H2O (R08042, EC 1.-.-.-). Catalysed by N-ethylmaleimide reductase: KDC96_09725.
